phosphatidylcholine biosynthesis II in an organism or community that the file does not name
Subsystem of Core_model_1_0_0_alpha (Subasree514/Flux_Simulations), a genome-scale metabolic model of an organism or community that the file does not name. It holds 3 reactions.

- CTP + PHOSPHORYL-CHOLINE + H+ ⇌ CDP-CHOLINE + PPi in the mitochondrion. 2.7.7.15-RXN_m, no gene assigned.
- CDP-CHOLINE [mitochondrion] + 1,2-Diacyl-sn-glycerol [endoplasmic reticulum] → CMP [mitochondrion] + PHOSPHATIDYL-CHOLINE [endoplasmic reticulum] + H+ [mitochondrion]. RXN-5781:Diacylglycerol cholinephosphotransferase (EC 2.7.8.2), no gene assigned.
- N-dimethylethanolamine phosphate + S-ADENOSYLMETHIONINE → ADENOSYL-HOMO-CYS + PHOSPHORYL-CHOLINE + H+ in the cytoplasm. RXN-5643:NIL (EC 2.1.1.103), no gene assigned.